ecModel (SysBioChalmers/EnzymeConstrained_humanModels): Transport reactions (part 5 of 16)
Organism: Homo sapiens
3362 reactions and 349 genes.

reaction | equation | compartment | EC | gene rule | PMID
THFt2_REV: Tetrahydrofolate Transport via Anion Antiport (reversible) | H2O [extracellular] + THF [cytosol] → H2O [cytosol] + THF [extracellular] | several | - | SLC19A1 | -
THFt2: Tetrahydrofolate Transport via Anion Antiport | H2O [cytosol] + THF [extracellular] → H2O [extracellular] + THF [cytosol] | several | - | SLC19A1 | -
FOLABCCteNo2: Folate Transport by ABCa11 (No2) | pmet_FOLABCCte [cytosol] + 9.4162e-05 prot_P33527 [extracellular] → ADP [cytosol] + folate [extracellular] + H+ [cytosol] + Pi [cytosol] | several | - | ABCC1 | -
FOLABCCteNo3: Folate Transport by ABCa11 (No3) | pmet_FOLABCCte [cytosol] + 9.4162e-05 prot_O15440 [extracellular] → ADP [cytosol] + folate [extracellular] + H+ [cytosol] + Pi [cytosol] | several | - | ABCC5 | -
FOLABCCteNo4: Folate Transport by ABCa11 (No4) | pmet_FOLABCCte [cytosol] + 9.4162e-05 prot_Q9UNQ0 [extracellular] → ADP [cytosol] + folate [extracellular] + H+ [cytosol] + Pi [cytosol] | several | - | ABCG2 | -
FOLABCCteNo5: Folate Transport by ABCa11 (No5) | pmet_FOLABCCte [cytosol] + 9.4162e-05 prot_O15439 [extracellular] → ADP [cytosol] + folate [extracellular] + H+ [cytosol] + Pi [cytosol] | several | - | ABCC4 | -
HMR_9601 | beta-alanine [extracellular] + chloride [extracellular] + 2 Na+ [extracellular] → beta-alanine [cytosol] + chloride [cytosol] + 2 Na+ [cytosol] | several | - | SLC6A6 or SLC6A14 | -
HMR_4953 | beta-alanine [cytosol] → beta-alanine [mitochondria] | several | - | - | -
HMR_4953_REV: (reversible) | beta-alanine [mitochondria] → beta-alanine [cytosol] | several | - | - | -
CLOHtex2: Chloride Transport via Hydroxide Antiport (2:1) | 2 chloride [extracellular] + H2O [cytosol] → 2 chloride [cytosol] + H2O [extracellular] | several | 2.7.3.2 | SLC26A6 | -
r1540: Neurotransmitter:Sodium Symporter (Nss) Tcdb:2.A.22.3.3 | chloride [extracellular] + Na+ [extracellular] + taurine [extracellular] → chloride [cytosol] + Na+ [cytosol] + taurine [cytosol] | several | 2.3.1.86 | SLC6A6 | -
HMR_6037_REV: (reversible) | formate [extracellular] + propanoate [cytosol] → formate [cytosol] + propanoate [extracellular] | several | - | SLC16A6 or SLC16A7 or SLC16A3 or SLC16A1 or SLC16A4 or SLC16A5 | -
HMR_4944 | formate [cytosol] → formate [mitochondria] | several | - | SLC19A1 | -
HMR_4944_REV: (reversible) | formate [mitochondria] → formate [cytosol] | several | - | SLC19A1 | -
HMR_4942 | formate [cytosol] → formate [endoplasmic reticulum] | several | - | SLC19A1 | -
HMR_4942_REV: (reversible) | formate [endoplasmic reticulum] → formate [cytosol] | several | - | SLC19A1 | -
HMR_6038_REV: (reversible) | formate [cytosol] + L-lactate [extracellular] → formate [extracellular] + L-lactate [cytosol] | several | - | SLC16A6 or SLC16A7 or SLC16A3 or SLC16A1 or SLC16A4 or SLC16A5 | -
HMR_6040_REV: (reversible) | formate [extracellular] + retinoate [cytosol] → formate [cytosol] + retinoate [extracellular] | several | - | SLC16A6 or SLC16A7 or SLC16A3 or SLC16A1 or SLC16A4 or SLC16A5 | -
HMR_6049 | L-lactate [cytosol] + retinoate [extracellular] → L-lactate [extracellular] + retinoate [cytosol] | several | - | SLC16A6 or SLC16A7 or SLC16A3 or SLC16A1 or SLC16A4 or SLC16A5 | -
HMR_5998 | H+ [extracellular] + L-lactate [extracellular] → H+ [cytosol] + L-lactate [cytosol] | several | - | SLC16A6 or SLC16A7 or SLC16A3 or SLC16A1 or SLC16A4 or SLC16A5 | -
HMR_6018 | L-lactate [cytosol] + pyruvate [extracellular] → L-lactate [extracellular] + pyruvate [cytosol] | several | - | SLC16A6 or SLC16A7 or SLC16A3 or SLC16A1 or SLC16A4 or SLC16A5 | -
HMR_6018_REV: (reversible) | L-lactate [extracellular] + pyruvate [cytosol] → L-lactate [cytosol] + pyruvate [extracellular] | several | - | SLC16A6 or SLC16A7 or SLC16A3 or SLC16A1 or SLC16A4 or SLC16A5 | -
HMR_6042 | L-lactate [cytosol] + propanoate [extracellular] → L-lactate [extracellular] + propanoate [cytosol] | several | - | SLC16A6 or SLC16A7 or SLC16A3 or SLC16A1 or SLC16A4 or SLC16A5 | -
HMR_6042_REV: (reversible) | L-lactate [extracellular] + propanoate [cytosol] → L-lactate [cytosol] + propanoate [extracellular] | several | - | SLC16A6 or SLC16A7 or SLC16A3 or SLC16A1 or SLC16A4 or SLC16A5 | -
HMR_5411 | H+ [cytosol] + L-lactate [cytosol] → H+ [mitochondria] + L-lactate [mitochondria] | several | - | SLC16A1 | -
HMR_5411_REV: (reversible) | H+ [mitochondria] + L-lactate [mitochondria] → H+ [cytosol] + L-lactate [cytosol] | several | - | SLC16A1 | -
HMR_3007 | H+ [cytosol] + L-lactate [cytosol] → H+ [peroxisome] + L-lactate [peroxisome] | several | - | SLC16A1 | -
HMR_3007_REV: (reversible) | H+ [peroxisome] + L-lactate [peroxisome] → H+ [cytosol] + L-lactate [cytosol] | several | - | SLC16A1 | -
HMR_6017_REV: (reversible) | propanoate [extracellular] + pyruvate [cytosol] → propanoate [cytosol] + pyruvate [extracellular] | several | - | SLC16A6 or SLC16A7 or SLC16A3 or SLC16A1 or SLC16A4 or SLC16A5 | -
HMR_6017 | propanoate [cytosol] + pyruvate [extracellular] → propanoate [extracellular] + pyruvate [cytosol] | several | - | SLC16A6 or SLC16A7 or SLC16A3 or SLC16A1 or SLC16A4 or SLC16A5 | -
HMR_6044_REV: (reversible) | propanoate [extracellular] + retinoate [cytosol] → propanoate [cytosol] + retinoate [extracellular] | several | - | SLC16A6 or SLC16A7 or SLC16A3 or SLC16A1 or SLC16A4 or SLC16A5 | -
HMR_6020_REV: (reversible) | pyruvate [extracellular] + retinoate [cytosol] → pyruvate [cytosol] + retinoate [extracellular] | several | - | SLC16A6 or SLC16A7 or SLC16A3 or SLC16A1 or SLC16A4 or SLC16A5 | -
HMR_6049_REV: (reversible) | L-lactate [extracellular] + retinoate [cytosol] → L-lactate [cytosol] + retinoate [extracellular] | several | - | SLC16A6 or SLC16A7 or SLC16A3 or SLC16A1 or SLC16A4 or SLC16A5 | -
HMR_6028_REV: (reversible) | AKG [extracellular] + retinoate [cytosol] → AKG [cytosol] + retinoate [extracellular] | several | - | SLC16A6 or SLC16A7 or SLC16A3 or SLC16A1 or SLC16A4 or SLC16A5 | -
HMR_6247 | prostaglandin F2alpha [extracellular] → prostaglandin F2alpha [cytosol] | several | - | SLC22A3 or SLC22A1 | -
HMR_6275 | ascorbate [extracellular] + 2 Na+ [extracellular] → ascorbate [cytosol] + 2 Na+ [cytosol] | several | - | SLC23A2 | -
HMR_6369 | deoxyinosine [cytosol] → deoxyinosine [extracellular] | several | - | SLC29A1 or SLC29A2 | -
HMR_6406 | ATP [cytosol] + H2O [cytosol] + lipoic acid [extracellular] + 2 Na+ [extracellular] → ADP [cytosol] + lipoic acid [cytosol] + 2 Na+ [cytosol] + Pi [cytosol] | several | - | SLC5A6 | -
HMR_6439 | gamma-tocotrienol [extracellular] → gamma-tocotrienol [cytosol] | several | - | - | -
HMR_6440 | gamma-tocotrienol [cytosol] → gamma-tocotrienol [endoplasmic reticulum] | several | - | - | -
HMR_6440_REV: (reversible) | gamma-tocotrienol [endoplasmic reticulum] → gamma-tocotrienol [cytosol] | several | - | - | -
HMR_7109 | benzo[a]pyrene [extracellular] → benzo[a]pyrene [cytosol] | several | - | - | -
HMR_7111 | naphthalene [extracellular] → naphthalene [cytosol] | several | - | - | -
HMR_7115 | trichloroethene [extracellular] → trichloroethene [cytosol] | several | - | - | -
HMR_7117 | bromobenzene [extracellular] → bromobenzene [cytosol] | several | - | - | -
HMR_7119 | 7,12-dimethylbenz[a]anthracene [extracellular] → 7,12-dimethylbenz[a]anthracene [cytosol] | several | - | - | -
HMR_7121 | 4-(n-nitrosomethylamino)-1-(3-pyridyl)-1-butanone [extracellular] → 4-(n-nitrosomethylamino)-1-(3-pyridyl)-1-butanone [cytosol] | several | - | - | -
HMR_7123 | 1-nitronaphthalene [extracellular] → 1-nitronaphthalene [cytosol] | several | - | - | -
HMR_7125 | 1,1-dichloroethylene [extracellular] → 1,1-dichloroethylene [cytosol] | several | - | - | -
HMR_7127 | 1,2-dibromoethane [extracellular] → 1,2-dibromoethane [cytosol] | several | - | - | -
HMR_7499 | chondroitin sulfate A (GalNAc4S-GlcA) proteoglycan [Golgi apparatus] → chondroitin sulfate A (GalNAc4S-GlcA) proteoglycan [extracellular] | several | - | SLC29A2 | -
HMR_7500 | chondroitin sulfate A (GalNAc4S-GlcA) proteoglycan [extracellular] → chondroitin sulfate A (GalNAc4S-GlcA) proteoglycan [lysosome] | several | - | - | -
HMR_7634 | 3 5-hydroxy-L-tryptophan [cytosol] + 2 ATP [cytosol] + 2 H2O [cytosol] → 3 5-hydroxy-L-tryptophan [extracellular] + 2 ADP [cytosol] + 2 Pi [cytosol] | several | - | SLC18A2 | -
HMR_7645 | D-alanine [extracellular] + H+ [extracellular] → D-alanine [cytosol] + H+ [cytosol] | several | - | SLC36A1 | -
HMR_7646 | D-alanine [cytosol] → D-alanine [peroxisome] | several | - | SLC36A1 | -
HMR_7666 | biotin [extracellular] + H+ [extracellular] → biotin [cytosol] + H+ [cytosol] | several | - | SLC16A1 | -
HMR_7667 | ATP [cytosol] + biotin [extracellular] + H2O [cytosol] + 2 Na+ [extracellular] → ADP [cytosol] + biotin [cytosol] + 2 Na+ [cytosol] + Pi [cytosol] | several | - | SLC5A6 | -
HMR_7904 | Na+ [extracellular] + selenate [extracellular] → Na+ [cytosol] + selenate [cytosol] | several | - | SLC13A1 | -
HMR_8354 | 4-aminobutyrate [extracellular] + H+ [extracellular] → 4-aminobutyrate [cytosol] + H+ [cytosol] | several | - | SLC36A1 | -
HMR_4692 | 4-aminobutyrate [cytosol] → 4-aminobutyrate [mitochondria] | several | - | - | -
HMR_4692_REV: (reversible) | 4-aminobutyrate [mitochondria] → 4-aminobutyrate [cytosol] | several | - | - | -
HMR_8612 | aquacob(III)alamin [extracellular] → aquacob(III)alamin [cytosol] | several | - | - | -
HMR_8925 | Na+ [extracellular] + NH3 [cytosol] → Na+ [cytosol] + NH3 [extracellular] | several | - | SLC9A1 | -
HMR_8930 | ATP [cytosol] + H2O [cytosol] + 2 Na+ [extracellular] + pantothenate [extracellular] → ADP [cytosol] + 2 Na+ [cytosol] + pantothenate [cytosol] + Pi [cytosol] | several | - | SLC5A6 | -
HMR_9607 | 2 Na+ [extracellular] + pantothenate [extracellular] → 2 Na+ [cytosol] + pantothenate [cytosol] | several | - | SLC5A6 | -
HMR_9608: HMR 9608 | lipoic acid [extracellular] + 2 Na+ [extracellular] → lipoic acid [cytosol] + 2 Na+ [cytosol] | several | - | SLC5A6 | -
HMR_9609: HMR 9609 | biotin [extracellular] + 2 Na+ [extracellular] → biotin [cytosol] + 2 Na+ [cytosol] | several | - | SLC5A6 | -
HMR_0578 | acyl-CoA-CL pool [cytosol] → acyl-CoA-CL pool [mitochondria] | several | - | - | -
HMR_2116 | vitamin D3 [cytosol] + H+ [inner mitochondria] → H+ [mitochondria] + vitamin D3 [mitochondria] | several | - | FOSL1 | -
HMR_4754 | protoporphyrinogen IX [cytosol] → protoporphyrinogen IX [mitochondria] | several | - | ABCB6 | -
HMR_4914 | CoA [cytosol] → CoA [mitochondria] | several | - | SLC25A16 | -
HMR_5022 | NH4+ [cytosol] → NH4+ [mitochondria] | several | - | RHAG | -
HMR_5036 | guanosine [mitochondria] → guanosine [cytosol] | several | - | SLC29A1 | -
HMR_5037 | guanosine [cytosol] → guanosine [extracellular] | several | - | SLC29A1 or SLC29A2 | -
HMR_5037_REV: (reversible) | guanosine [extracellular] → guanosine [cytosol] | several | - | SLC29A1 or SLC29A2 | -
HMR_7729 | guanosine [cytosol] → guanosine [lysosome] | several | - | SLC29A3 | -
HMR_7729_REV: (reversible) | guanosine [lysosome] → guanosine [cytosol] | several | - | SLC29A3 | -
HMR_5043 | Pi [cytosol] + H+ [inner mitochondria] → H+ [mitochondria] + Pi [mitochondria] | several | - | SLC25A3 | -
HMR_5222 | mitoApo-[ACP] [cytosol] → mitoApo-[ACP] [mitochondria] | several | - | - | -
HMR_5225 | STAR [mitochondria] → STAR [cytosol] | several | - | - | -
HMR_6328 | ADP [cytosol] + ATP [mitochondria] → ADP [mitochondria] + ATP [cytosol] | several | - | SLC25A5 or SLC25A4 or ENSG00000169100 | -
HMR_6338 | ATP [mitochondria] + dATP [cytosol] → ATP [cytosol] + dATP [mitochondria] | several | - | SLC25A19 | -
HMR_6339 | ATP [mitochondria] + dGTP [cytosol] → ATP [cytosol] + dGTP [mitochondria] | several | - | SLC25A19 | -
HMR_6340 | ATP [mitochondria] + dUTP [cytosol] → ATP [cytosol] + dUTP [mitochondria] | several | - | SLC25A19 | -
HMR_6341 | ADP [mitochondria] + dATP [cytosol] → ADP [cytosol] + dATP [mitochondria] | several | - | SLC25A19 | -
HMR_6342 | ADP [mitochondria] + dGTP [cytosol] → ADP [cytosol] + dGTP [mitochondria] | several | - | SLC25A19 | -
HMR_6343 | ADP [mitochondria] + dUTP [cytosol] → ADP [cytosol] + dUTP [mitochondria] | several | - | SLC25A19 | -
HMR_6389 | Pi [mitochondria] + sn-glycerol-3-phosphate [cytosol] → Pi [cytosol] + sn-glycerol-3-phosphate [mitochondria] | several | - | SLC37A1 | -
HMR_6431 | 13-carboxy-alpha-tocotrienol [cytosol] → 13-carboxy-alpha-tocotrienol [mitochondria] | several | - | - | -
HMR_6446 | 13-carboxy-gamma-tocotrienol [cytosol] → 13-carboxy-gamma-tocotrienol [mitochondria] | several | - | - | -
HMR_6454 | gamma-carboxyethyl-hydroxychroman [mitochondria] → gamma-carboxyethyl-hydroxychroman [cytosol] | several | - | - | -
HMR_6469 | 13-carboxy-gamma-tocopherol [cytosol] → 13-carboxy-gamma-tocopherol [mitochondria] | several | - | - | -
HMR_6481 | 13-carboxy-alpha-tocopherol [cytosol] → 13-carboxy-alpha-tocopherol [mitochondria] | several | - | - | -
HMR_7638 | H+ [inner mitochondria] → H+ [mitochondria] | several | - | SLC25A14 or UCP2 | -
HMR_7757: HMR 7757 | succinyl-CoA [cytosol] + H+ [inner mitochondria] → H+ [mitochondria] + succinyl-CoA [mitochondria] | several | - | DBI | -
HMR_7769 | SAH [cytosol] + SAM [mitochondria] → SAH [mitochondria] + SAM [cytosol] | several | - | SLC25A26 | -
HMR_7833 | ATP [mitochondria] + dTTP [cytosol] → ATP [cytosol] + dTTP [mitochondria] | several | - | SLC25A19 | -
HMR_7834 | ADP [mitochondria] + dTTP [cytosol] → ADP [cytosol] + dTTP [mitochondria] | several | - | SLC25A19 | -
HMR_7845 | ADP [mitochondria] + dCTP [cytosol] → ADP [cytosol] + dCTP [mitochondria] | several | - | SLC25A19 | -
HMR_7846 | ATP [mitochondria] + dCTP [cytosol] → ATP [cytosol] + dCTP [mitochondria] | several | - | SLC25A19 | -
HMR_1286 | leukotriene E4 [cytosol] → leukotriene E4 [peroxisome] | several | - | - | -
HMR_3008 | ATP [cytosol] + H2O [cytosol] + propanoyl-CoA [cytosol] → ADP [cytosol] + Pi [cytosol] + propanoyl-CoA [peroxisome] | several | - | IDH3G or ABCD1 or SLC6A8 or SSR4 or BCAP31 or PLXNB3 or L1CAM | -
HMR_3017 | (13Z)-eicosenoyl-CoA [cytosol] + ATP [cytosol] + H2O [cytosol] → (13Z)-eicosenoyl-CoA [peroxisome] + ADP [cytosol] + Pi [cytosol] | several | - | IDH3G or ABCD1 or SLC6A8 or SSR4 or BCAP31 or PLXNB3 or L1CAM | -
HMR_3020 | (15Z)-tetracosenoyl-CoA [cytosol] → (15Z)-tetracosenoyl-CoA [peroxisome] | several | - | ABCD1 | -
HMR_3023: HMR 3023 | hexacosenoyl-CoA [cytosol] → hexacosenoyl-CoA [peroxisome] | several | - | ABCD1 | -
HMR_3473 | AMP [peroxisome] + ATP [cytosol] → AMP [cytosol] + ATP [peroxisome] | several | - | SLC25A17 | -
HMR_4277 | NH3 [cytosol] → NH3 [nucleus] | several | - | - | -
HMR_7765 | SAM [cytosol] → SAM [nucleus] | several | - | - | -
HMR_7767 | SAH [cytosol] → SAH [nucleus] | several | - | - | -
HMR_7792 | GTP [cytosol] → GTP [nucleus] | several | - | - | -
HMR_8028 | N6,N6,N6-trimethyl-L-lysine [nucleus] → N6,N6,N6-trimethyl-L-lysine [endoplasmic reticulum] | several | - | - | -
HMR_3987 | chitobiose [extracellular] → chitobiose [lysosome] | several | - | - | -
HMR_5047 | Pi [lysosome] → Pi [cytosol] | several | - | SLC25A19 | -
HMR_5048 | arginine [lysosome] → arginine [cytosol] | several | - | SLC36A1 | -
HMR_5578 | arginine [cytosol] + lysine [extracellular] → arginine [extracellular] + lysine [cytosol] | several | - | SLC7A6 or SLC7A5 or SLC3A2 | -
HMR_5068 | arginine [extracellular] → arginine [cytosol] | several | - | SLC7A2 or SLC7A1 | -
HMR_5582 | arginine [cytosol] + ornithine [extracellular] → arginine [extracellular] + ornithine [cytosol] | several | - | SLC7A6 or SLC7A5 | -
PTRCARGte: Putrescine Export via Putrescine/Arginine Exchanger | arginine [extracellular] + putrescine [cytosol] → arginine [cytosol] + putrescine [extracellular] | several | 3.6.3.44 | SLC7A7 and SLC3A2 | -
HMR_5583 | arginine [cytosol] + histidine [extracellular] → arginine [extracellular] + histidine [cytosol] | several | - | SLC7A6 or SLC7A5 | -
ARGN1ASPMDte: Transport by Y+Lat-2 into Extracellular Space | arginine [extracellular] + N1-acetylspermidine [cytosol] → arginine [cytosol] + N1-acetylspermidine [extracellular] | several | - | SLC7A6 and SLC3A2 | -
HMR_5584 | arginine [cytosol] + citrulline [extracellular] → arginine [extracellular] + citrulline [cytosol] | several | - | SLC7A6 or SLC7A5 | -
HMR_5578_REV: (reversible) | arginine [extracellular] + lysine [cytosol] → arginine [cytosol] + lysine [extracellular] | several | - | SLC7A6 or SLC7A5 or SLC3A2 | -
HMR_5828 | arginine [cytosol] + glycine [extracellular] + Na+ [extracellular] → arginine [extracellular] + glycine [cytosol] + Na+ [cytosol] | several | - | SLC7A6 | -
HMR_5582_REV: (reversible) | arginine [extracellular] + ornithine [cytosol] → arginine [cytosol] + ornithine [extracellular] | several | - | SLC7A6 or SLC7A5 | -
HMR_5833 | alanine [extracellular] + arginine [cytosol] + Na+ [extracellular] → alanine [cytosol] + arginine [extracellular] + Na+ [cytosol] | several | - | SLC7A6 | -
HMR_5458 | alanine [cytosol] + glycine [extracellular] → alanine [extracellular] + glycine [cytosol] | several | - | SLC7A5 or SLC3A2 | -
HMR_5077 | alanine [extracellular] → alanine [cytosol] | several | - | SLC7A2 or SLC7A5 or SLC36A1 or SLC7A1 or SLC43A1 or SLC7A7 or SLC43A2 | -
HMR_5473 | alanine [cytosol] + glutamine [extracellular] → alanine [extracellular] + glutamine [cytosol] | several | - | SLC7A5 or SLC3A2 | -
HMR_5305 | alanine [extracellular] + Na+ [extracellular] → alanine [cytosol] + Na+ [cytosol] | several | - | SLC7A2 or SLC6A15 or SLC1A5 or SLC38A1 or SLC1A4 or SLC38A2 or SLC7A1 or SLC6A14 | -
HMR_5474 | alanine [cytosol] + serine [extracellular] → alanine [extracellular] + serine [cytosol] | several | - | SLC7A5 | -
HMR_5602 | alanine [extracellular] + glycine [cytosol] + Na+ [extracellular] → alanine [cytosol] + glycine [extracellular] + Na+ [cytosol] | several | - | SLC7A6 or SLC7A5 | -
HMR_5475 | alanine [cytosol] + methionine [extracellular] → alanine [extracellular] + methionine [cytosol] | several | - | SLC7A5 | -
HMR_5603 | alanine [extracellular] + glutamine [cytosol] + Na+ [extracellular] → alanine [cytosol] + glutamine [extracellular] + Na+ [cytosol] | several | - | SLC7A6 or SLC1A5 | -
HMR_5476 | alanine [cytosol] + tryptophan [extracellular] → alanine [extracellular] + tryptophan [cytosol] | several | - | SLC7A5 | -
HMR_5604 | alanine [extracellular] + Na+ [extracellular] + serine [cytosol] → alanine [cytosol] + Na+ [cytosol] + serine [extracellular] | several | - | SLC7A6 or SLC1A5 or SLC1A4 | -
HMR_5477 | alanine [cytosol] + phenylalanine [extracellular] → alanine [extracellular] + phenylalanine [cytosol] | several | - | SLC7A5 | -
HMR_5605 | alanine [extracellular] + methionine [cytosol] + Na+ [extracellular] → alanine [cytosol] + methionine [extracellular] + Na+ [cytosol] | several | - | SLC7A6 or SLC7A5 | -
HMR_5478 | alanine [cytosol] + tyrosine [extracellular] → alanine [extracellular] + tyrosine [cytosol] | several | - | SLC7A5 | -
HMR_5606 | alanine [extracellular] + Na+ [extracellular] + tryptophan [cytosol] → alanine [cytosol] + Na+ [cytosol] + tryptophan [extracellular] | several | - | SLC7A6 or SLC7A5 | -
HMR_5479 | alanine [cytosol] + cysteine [extracellular] → alanine [extracellular] + cysteine [cytosol] | several | - | SLC7A5 | -
HMR_5607 | alanine [extracellular] + Na+ [extracellular] + phenylalanine [cytosol] → alanine [cytosol] + Na+ [cytosol] + phenylalanine [extracellular] | several | - | SLC7A6 or SLC7A5 | -
HMR_5480 | alanine [cytosol] + leucine [extracellular] → alanine [extracellular] + leucine [cytosol] | several | - | SLC7A5 | -
HMR_5608 | alanine [extracellular] + Na+ [extracellular] + tyrosine [cytosol] → alanine [cytosol] + Na+ [cytosol] + tyrosine [extracellular] | several | - | SLC7A6 or SLC7A5 | -
HMR_5481 | alanine [cytosol] + proline [extracellular] → alanine [extracellular] + proline [cytosol] | several | - | SLC7A5 | -
HMR_5609 | alanine [extracellular] + cysteine [cytosol] + Na+ [extracellular] → alanine [cytosol] + cysteine [extracellular] + Na+ [cytosol] | several | - | SLC7A6 or SLC1A5 or SLC1A4 | -
HMR_5482 | alanine [cytosol] + asparagine [extracellular] → alanine [extracellular] + asparagine [cytosol] | several | - | SLC7A5 | -
HMR_5610 | alanine [extracellular] + leucine [cytosol] + Na+ [extracellular] → alanine [cytosol] + leucine [extracellular] + Na+ [cytosol] | several | - | SLC7A6 or SLC7A5 | -
HMR_5483 | alanine [cytosol] + valine [extracellular] → alanine [extracellular] + valine [cytosol] | several | - | SLC7A5 | -
HMR_5611 | alanine [extracellular] + Na+ [extracellular] + proline [cytosol] → alanine [cytosol] + Na+ [cytosol] + proline [extracellular] | several | - | SLC7A6 or SLC7A5 | -
HMR_5484 | alanine [cytosol] + threonine [extracellular] → alanine [extracellular] + threonine [cytosol] | several | - | SLC7A5 | -
HMR_5612 | alanine [extracellular] + asparagine [cytosol] + Na+ [extracellular] → alanine [cytosol] + asparagine [extracellular] + Na+ [cytosol] | several | - | SLC7A6 or SLC1A5 | -
HMR_5485 | alanine [cytosol] + homoserine [extracellular] → alanine [extracellular] + homoserine [cytosol] | several | - | SLC7A5 | -
HMR_5613 | alanine [extracellular] + Na+ [extracellular] + valine [cytosol] → alanine [cytosol] + Na+ [cytosol] + valine [extracellular] | several | - | SLC7A6 or SLC7A5 | -
HMR_5486 | alanine [cytosol] + isoleucine [extracellular] → alanine [extracellular] + isoleucine [cytosol] | several | - | SLC7A5 | -
HMR_5614 | alanine [extracellular] + Na+ [extracellular] + threonine [cytosol] → alanine [cytosol] + Na+ [cytosol] + threonine [extracellular] | several | - | SLC7A6 or SLC1A5 or SLC1A4 | -
HMR_5587 | alanine [cytosol] + glycine [extracellular] + Na+ [extracellular] → alanine [extracellular] + glycine [cytosol] + Na+ [cytosol] | several | - | SLC7A6 or SLC7A5 | -
HMR_5615 | alanine [extracellular] + homoserine [cytosol] + Na+ [extracellular] → alanine [cytosol] + homoserine [extracellular] + Na+ [cytosol] | several | - | SLC7A6 or SLC7A5 | -
HMR_5618 | alanine [cytosol] + glutamine [extracellular] + Na+ [extracellular] → alanine [extracellular] + glutamine [cytosol] + Na+ [cytosol] | several | - | SLC7A6 or SLC1A5 | -
HMR_5616 | alanine [extracellular] + isoleucine [cytosol] + Na+ [extracellular] → alanine [cytosol] + isoleucine [extracellular] + Na+ [cytosol] | several | - | SLC7A6 or SLC7A5 | -
HMR_5633 | alanine [cytosol] + Na+ [extracellular] + serine [extracellular] → alanine [extracellular] + Na+ [cytosol] + serine [cytosol] | several | - | SLC7A6 or SLC1A5 or SLC1A4 | -
HMR_5832 | alanine [extracellular] + lysine [cytosol] + Na+ [extracellular] → alanine [cytosol] + lysine [extracellular] + Na+ [cytosol] | several | - | SLC7A6 | -
HMR_5648 | alanine [cytosol] + methionine [extracellular] + Na+ [extracellular] → alanine [extracellular] + methionine [cytosol] + Na+ [cytosol] | several | - | SLC7A6 or SLC7A5 | -
HMR_5834 | alanine [extracellular] + Na+ [extracellular] + ornithine [cytosol] → alanine [cytosol] + Na+ [cytosol] + ornithine [extracellular] | several | - | SLC7A6 | -
HMR_5663 | alanine [cytosol] + Na+ [extracellular] + tryptophan [extracellular] → alanine [extracellular] + Na+ [cytosol] + tryptophan [cytosol] | several | - | SLC7A6 or SLC7A5 | -
HMR_5835 | alanine [extracellular] + histidine [cytosol] + Na+ [extracellular] → alanine [cytosol] + histidine [extracellular] + Na+ [cytosol] | several | - | SLC7A6 | -
HMR_5678 | alanine [cytosol] + Na+ [extracellular] + phenylalanine [extracellular] → alanine [extracellular] + Na+ [cytosol] + phenylalanine [cytosol] | several | - | SLC7A6 | -
HMR_5836 | alanine [extracellular] + citrulline [cytosol] + Na+ [extracellular] → alanine [cytosol] + citrulline [extracellular] + Na+ [cytosol] | several | - | SLC7A6 | -
HMR_5693 | alanine [cytosol] + Na+ [extracellular] + tyrosine [extracellular] → alanine [extracellular] + Na+ [cytosol] + tyrosine [cytosol] | several | - | SLC7A6 | -
HMR_6372 | alanine [extracellular] + H+ [extracellular] → alanine [cytosol] + H+ [cytosol] | several | - | SLC36A1 or SLC36A4 | -
HMR_5708 | alanine [cytosol] + cysteine [extracellular] + Na+ [extracellular] → alanine [extracellular] + cysteine [cytosol] + Na+ [cytosol] | several | - | SLC7A6 or SLC1A5 or SLC1A4 | -
ALAyLATthc: Transport of Alanine by Y+Lat1 Or Y+Lat2 with Symporter of H | alanine [extracellular] + arginine [cytosol] + H+ [extracellular] → alanine [cytosol] + arginine [extracellular] + H+ [cytosol] | several | - | (SLC7A6 and SLC3A2) or (SLC7A7 and SLC3A2) | -
HMR_5723 | alanine [cytosol] + leucine [extracellular] + Na+ [extracellular] → alanine [extracellular] + leucine [cytosol] + Na+ [cytosol] | several | - | SLC7A6 | -
4HPROLTASCT1: Transport of Hydroxy-Proline | alanine [extracellular] + Na+ [extracellular] + trans-4-hydroxy-L-proline [cytosol] → alanine [cytosol] + Na+ [cytosol] + trans-4-hydroxy-L-proline [extracellular] | several | - | SLC1A4 | -
HMR_5738 | alanine [cytosol] + Na+ [extracellular] + proline [extracellular] → alanine [extracellular] + Na+ [cytosol] + proline [cytosol] | several | - | SLC7A6 | -
HMR_5458_REV: (reversible) | alanine [extracellular] + glycine [cytosol] → alanine [cytosol] + glycine [extracellular] | several | - | SLC7A5 or SLC3A2 | -
HMR_5753 | alanine [cytosol] + asparagine [extracellular] + Na+ [extracellular] → alanine [extracellular] + asparagine [cytosol] + Na+ [cytosol] | several | - | SLC7A6 or SLC1A5 | -
HMR_5473_REV: (reversible) | alanine [extracellular] + glutamine [cytosol] → alanine [cytosol] + glutamine [extracellular] | several | - | SLC7A5 or SLC3A2 | -
HMR_5768 | alanine [cytosol] + Na+ [extracellular] + valine [extracellular] → alanine [extracellular] + Na+ [cytosol] + valine [cytosol] | several | - | SLC7A6 | -
HMR_5474_REV: (reversible) | alanine [extracellular] + serine [cytosol] → alanine [cytosol] + serine [extracellular] | several | - | SLC7A5 | -
HMR_5783 | alanine [cytosol] + Na+ [extracellular] + threonine [extracellular] → alanine [extracellular] + Na+ [cytosol] + threonine [cytosol] | several | - | SLC7A6 or SLC1A5 or SLC1A4 | -
HMR_5475_REV: (reversible) | alanine [extracellular] + methionine [cytosol] → alanine [cytosol] + methionine [extracellular] | several | - | SLC7A5 | -
HMR_5798 | alanine [cytosol] + homoserine [extracellular] + Na+ [extracellular] → alanine [extracellular] + homoserine [cytosol] + Na+ [cytosol] | several | - | SLC7A6 | -
HMR_5476_REV: (reversible) | alanine [extracellular] + tryptophan [cytosol] → alanine [cytosol] + tryptophan [extracellular] | several | - | SLC7A5 | -
HMR_5813 | alanine [cytosol] + isoleucine [extracellular] + Na+ [extracellular] → alanine [extracellular] + isoleucine [cytosol] + Na+ [cytosol] | several | - | SLC7A6 | -
HMR_5477_REV: (reversible) | alanine [extracellular] + phenylalanine [cytosol] → alanine [cytosol] + phenylalanine [extracellular] | several | - | SLC7A5 | -
ALAt2rL_REV: L-Alanine Reversible Transport via Proton Symport, Lysosomal (reversible) | alanine [cytosol] + H+ [cytosol] → alanine [lysosome] + H+ [lysosome] | several | - | SLC36A1 | -
HMR_5064 | alanine [lysosome] → alanine [cytosol] | several | - | SLC36A1 | -
ALAALACNc_REVNo1: Hydrolysis of Alanylalanine (reversible) (No1) | 2 alanine [cytosol] + 4.4803e-06 prot_Q96KP4 [extracellular] → H2O [cytosol] + D-Alanyl-D-Alanine [cytosol] | several | - | CNDP2 | -
ALAALACNcNo1: Hydrolysis of Alanylalanine (No1) | H2O [cytosol] + D-Alanyl-D-Alanine [cytosol] + 4.4803e-06 prot_Q96KP4 [extracellular] → 2 alanine [cytosol] | several | - | CNDP2 | -
ALAt2rL: L-Alanine Reversible Transport via Proton Symport, Lysosomal | alanine [lysosome] + H+ [lysosome] → alanine [cytosol] + H+ [cytosol] | several | - | SLC36A1 | -
HMR_5319 | Na+ [extracellular] + phenylalanine [extracellular] → Na+ [cytosol] + phenylalanine [cytosol] | several | - | SLC7A2 or SLC38A1 or SLC38A2 or SLC7A1 or SLC6A14 | -
HMR_5082 | phenylalanine [cytosol] → phenylalanine [extracellular] | several | - | SLC7A2 or SLC7A5 or SLC36A1 or SLC7A1 or SLC43A1 or SLC7A7 or SLC43A2 | -
HMR_5463 | glycine [cytosol] + phenylalanine [extracellular] → glycine [extracellular] + phenylalanine [cytosol] | several | - | SLC7A5 | -
HMR_5076 | glycine [extracellular] → glycine [cytosol] | several | - | SLC7A2 or SLC7A5 or SLC36A1 or SLC7A1 or SLC43A1 or SLC7A7 or SLC43A2 | -
HMR_5460 | glycine [cytosol] + serine [extracellular] → glycine [extracellular] + serine [cytosol] | several | - | SLC7A5 or SLC3A2 | -
HMR_5320 | glycine [extracellular] + Na+ [extracellular] → glycine [cytosol] + Na+ [cytosol] | several | - | SLC38A1 or SLC38A2 or SLC6A14 | -
HMR_5461 | glycine [cytosol] + methionine [extracellular] → glycine [extracellular] + methionine [cytosol] | several | - | SLC7A5 | -
HMR_5459 | glutamine [cytosol] + glycine [extracellular] → glutamine [extracellular] + glycine [cytosol] | several | - | SLC7A5 | -
HMR_5308 | glutamine [extracellular] + Na+ [extracellular] → glutamine [cytosol] + Na+ [cytosol] | several | - | SLC6A15 or SLC1A5 or SLC38A1 or SLC38A2 or SLC6A14 | -
HMR_5078 | glutamine [cytosol] → glutamine [extracellular] | several | - | SLC7A2 or SLC7A5 or SLC36A1 or SLC7A1 or SLC43A1 or SLC7A7 or SLC43A2 | -
HMR_5492 | cysteine [cytosol] + glutamine [extracellular] → cysteine [extracellular] + glutamine [cytosol] | several | - | SLC7A5 and SLC3A2 | -
HMR_5084 | cysteine [extracellular] → cysteine [cytosol] | several | - | SLC7A2 or SLC7A5 or SLC36A1 or SLC7A1 or SLC43A1 or SLC7A7 or SLC43A2 | -
HMR_5465 | cysteine [cytosol] + glycine [extracellular] → cysteine [extracellular] + glycine [cytosol] | several | - | SLC7A5 | -
HMR_5552 | asparagine [cytosol] + cysteine [extracellular] → asparagine [extracellular] + cysteine [cytosol] | several | - | SLC7A5 | -
HMR_5088 | asparagine [extracellular] → asparagine [cytosol] | several | - | SLC7A2 or SLC7A5 or SLC36A1 or SLC7A1 or SLC43A1 or SLC7A7 or SLC43A2 | -
HMR_5468 | asparagine [cytosol] + glycine [extracellular] → asparagine [extracellular] + glycine [cytosol] | several | - | SLC7A5 | -
HMR_5311 | asparagine [extracellular] + Na+ [extracellular] → asparagine [cytosol] + Na+ [cytosol] | several | - | SLC6A15 or SLC38A1 or SLC38A2 or SLC6A14 | -
HMR_5495 | asparagine [cytosol] + glutamine [extracellular] → asparagine [extracellular] + glutamine [cytosol] | several | - | SLC7A5 | -
HMR_5752 | asparagine [extracellular] + glycine [cytosol] + Na+ [extracellular] → asparagine [cytosol] + glycine [extracellular] + Na+ [cytosol] | several | - | SLC7A6 | -
HMR_5507 | asparagine [cytosol] + serine [extracellular] → asparagine [extracellular] + serine [cytosol] | several | - | SLC7A5 | -
HMR_5754 | asparagine [extracellular] + glutamine [cytosol] + Na+ [extracellular] → asparagine [cytosol] + glutamine [extracellular] + Na+ [cytosol] | several | - | SLC7A6 or SLC1A5 | -
HMR_5518 | asparagine [cytosol] + methionine [extracellular] → asparagine [extracellular] + methionine [cytosol] | several | - | SLC7A5 | -
HMR_5755 | asparagine [extracellular] + Na+ [extracellular] + serine [cytosol] → asparagine [cytosol] + Na+ [cytosol] + serine [extracellular] | several | - | SLC7A6 or SLC1A5 | -
HMR_5528 | asparagine [cytosol] + tryptophan [extracellular] → asparagine [extracellular] + tryptophan [cytosol] | several | - | SLC7A5 or ABCA1 | -
HMR_5756 | asparagine [extracellular] + methionine [cytosol] + Na+ [extracellular] → asparagine [cytosol] + methionine [extracellular] + Na+ [cytosol] | several | - | SLC7A6 | -
HMR_5537 | asparagine [cytosol] + phenylalanine [extracellular] → asparagine [extracellular] + phenylalanine [cytosol] | several | - | SLC7A5 or ABCA1 | -
HMR_5757 | asparagine [extracellular] + Na+ [extracellular] + tryptophan [cytosol] → asparagine [cytosol] + Na+ [cytosol] + tryptophan [extracellular] | several | - | SLC7A6 | -
HMR_5545 | asparagine [cytosol] + tyrosine [extracellular] → asparagine [extracellular] + tyrosine [cytosol] | several | - | SLC7A5 | -
HMR_5758 | asparagine [extracellular] + Na+ [extracellular] + phenylalanine [cytosol] → asparagine [cytosol] + Na+ [cytosol] + phenylalanine [extracellular] | several | - | SLC7A6 | -
HMR_5558 | asparagine [cytosol] + leucine [extracellular] → asparagine [extracellular] + leucine [cytosol] | several | - | SLC7A5 | -
HMR_5759 | asparagine [extracellular] + Na+ [extracellular] + tyrosine [cytosol] → asparagine [cytosol] + Na+ [cytosol] + tyrosine [extracellular] | several | - | SLC7A6 | -
HMR_5563 | asparagine [cytosol] + proline [extracellular] → asparagine [extracellular] + proline [cytosol] | several | - | SLC7A5 | -
HMR_5760 | asparagine [extracellular] + cysteine [cytosol] + Na+ [extracellular] → asparagine [cytosol] + cysteine [extracellular] + Na+ [cytosol] | several | - | SLC7A6 or SLC1A5 | -
HMR_5568 | asparagine [cytosol] + valine [extracellular] → asparagine [extracellular] + valine [cytosol] | several | - | SLC7A5 | -
HMR_5761 | asparagine [extracellular] + leucine [cytosol] + Na+ [extracellular] → asparagine [cytosol] + leucine [extracellular] + Na+ [cytosol] | several | - | SLC7A6 | -
HMR_5569 | asparagine [cytosol] + threonine [extracellular] → asparagine [extracellular] + threonine [cytosol] | several | - | SLC7A5 | -
HMR_5762 | asparagine [extracellular] + Na+ [extracellular] + proline [cytosol] → asparagine [cytosol] + Na+ [cytosol] + proline [extracellular] | several | - | SLC7A6 | -
HMR_5570 | asparagine [cytosol] + homoserine [extracellular] → asparagine [extracellular] + homoserine [cytosol] | several | - | SLC7A5 | -
HMR_5763 | asparagine [extracellular] + Na+ [extracellular] + valine [cytosol] → asparagine [cytosol] + Na+ [cytosol] + valine [extracellular] | several | - | SLC7A6 | -
HMR_5571 | asparagine [cytosol] + isoleucine [extracellular] → asparagine [extracellular] + isoleucine [cytosol] | several | - | SLC7A5 | -
HMR_5764 | asparagine [extracellular] + Na+ [extracellular] + threonine [cytosol] → asparagine [cytosol] + Na+ [cytosol] + threonine [extracellular] | several | - | SLC7A6 or SLC1A5 | -
HMR_5597 | asparagine [cytosol] + glycine [extracellular] + Na+ [extracellular] → asparagine [extracellular] + glycine [cytosol] + Na+ [cytosol] | several | - | SLC7A6 or SLC7A5 | -
HMR_5765 | asparagine [extracellular] + homoserine [cytosol] + Na+ [extracellular] → asparagine [cytosol] + homoserine [extracellular] + Na+ [cytosol] | several | - | SLC7A6 | -
HMR_5627 | asparagine [cytosol] + glutamine [extracellular] + Na+ [extracellular] → asparagine [extracellular] + glutamine [cytosol] + Na+ [cytosol] | several | - | SLC7A6 or SLC1A5 | -
HMR_5766 | asparagine [extracellular] + isoleucine [cytosol] + Na+ [extracellular] → asparagine [cytosol] + isoleucine [extracellular] + Na+ [cytosol] | several | - | SLC7A6 | -
HMR_5642 | asparagine [cytosol] + Na+ [extracellular] + serine [extracellular] → asparagine [extracellular] + Na+ [cytosol] + serine [cytosol] | several | - | SLC7A6 or SLC1A5 | -
HMR_5882 | asparagine [extracellular] + lysine [cytosol] + Na+ [extracellular] → asparagine [cytosol] + lysine [extracellular] + Na+ [cytosol] | several | - | SLC7A6 | -
HMR_5657 | asparagine [cytosol] + methionine [extracellular] + Na+ [extracellular] → asparagine [extracellular] + methionine [cytosol] + Na+ [cytosol] | several | - | SLC7A6 or SLC7A5 | -
HMR_5883 | arginine [cytosol] + asparagine [extracellular] + Na+ [extracellular] → arginine [extracellular] + asparagine [cytosol] + Na+ [cytosol] | several | - | SLC7A6 | -
HMR_5583_REV: (reversible) | arginine [extracellular] + histidine [cytosol] → arginine [cytosol] + histidine [extracellular] | several | - | SLC7A6 or SLC7A5 | -
HMR_5838 | arginine [cytosol] + glutamine [extracellular] + Na+ [extracellular] → arginine [extracellular] + glutamine [cytosol] + Na+ [cytosol] | several | - | SLC7A6 | -
HMR_5584_REV: (reversible) | arginine [extracellular] + citrulline [cytosol] → arginine [cytosol] + citrulline [extracellular] | several | - | SLC7A6 or SLC7A5 | -
HMR_5843 | arginine [cytosol] + Na+ [extracellular] + serine [extracellular] → arginine [extracellular] + Na+ [cytosol] + serine [cytosol] | several | - | SLC7A6 | -
HMR_5501 | serine [cytosol] + tryptophan [extracellular] → serine [extracellular] + tryptophan [cytosol] | several | - | SLC7A5 | -
HMR_5079 | serine [extracellular] → serine [cytosol] | several | - | SLC7A2 or SLC7A5 or SLC36A1 or SLC7A1 or SLC43A1 or SLC7A7 or SLC43A2 | -